Cardiolipin Biosynthesis CL(i-13:0/a-15:0/19:0/22:0) (SMP0417040)

Organism: Mus musculus
Category: Metabolite Pathway / Metabolic

Description
Cardiolipin (CL) is an important component of the inner mitochondrial membrane where it constitutes about 20% of the total lipid composition. It is essential for the optimal function of numerous enzymes that are involved in mitochondrial energy metabolism (Wikipedia). Cardiolipin biosynthesis occurs mainly in the mitochondria, but there also exists an alternative synthesis route for CDP-diacylglycerol that takes place in the endoplasmic reticulum. This second route may supplement this pathway. All membrane-localized enzymes are coloured dark green in the image. First, dihydroxyacetone phosphate (or glycerone phosphate) from glycolysis is used by the cytosolic enzyme glycerol-3-phosphate dehydrogenase [NAD(+)] to synthesize sn-glycerol 3-phosphate. Second, the mitochondrial outer membrane enzyme glycerol-3-phosphate acyltransferase esterifies an acyl-group to the sn-1 position of sn-glycerol 3-phosphate to form 1-acyl-sn-glycerol 3-phosphate (lysophosphatidic acid or LPA). Third, the enzyme 1-acyl-sn-glycerol-3-phosphate acyltransferase converts LPA into phosphatidic acid (PA or 1,2-diacyl-sn-glycerol 3-phosphate) by esterifying an acyl-group to the sn-2 position of the glycerol backbone. PA is then transferred to the inner mitochondrial membrane to continue cardiolipin synthesis. Fourth, magnesium-dependent phosphatidate cytidylyltransferase catalyzes the conversion of PA into CDP-diacylglycerol. Fifth, CDP-diacylglycerol--glycerol-3-phosphate 3-phosphatidyltransferase synthesizes phosphatidylglycerophosphate (PGP). Sixth, phosphatidylglycerophosphatase and protein-tyrosine phosphatase dephosphorylates PGP to form phosphatidylglycerol (PG). Last, cardiolipin synthase catalyzes the synthesis of cardiolipin by transferring a phosphatidyl group from a second CDP-diacylglycerol to PG. It requires a divalent metal cation cofactor.

Reactions among these elements
1. Dihydroxyacetone phosphate + NADH => Glycerol 3-phosphate + NAD; enzyme: Glycerol-3-phosphate dehydrogenase [NAD(+)], cytoplasmic (Gpd1)
2. Isotridecanoyl-CoA + Glycerol 3-phosphate => Coenzyme A + LysoPA(i-13:0/0:0); enzyme: Glycerol-3-phosphate acyltransferase
3. LysoPA(i-13:0/0:0) + Anteisopentadecanoyl-CoA => PA(i-13:0/a-15:0) + Coenzyme A; enzyme: 1-Acyl-sn-glycerol-3-phosphate acyltransferase epsilon
4. Cytidine triphosphate + PA(i-13:0/a-15:0) => Pyrophosphate + CDP-DG(i-13:0/a-15:0); enzyme: Phosphatidate cytidylyltransferase 2
5. CDP-DG(i-13:0/a-15:0) + Glycerol 3-phosphate => PGP(i-13:0/a-15:0) + Cytidine monophosphate; enzyme: CDP-diacylglycerol--glycerol-3-phosphate 3-phosphatidyltransferase, mitochondrial

Proteins
Glycerol-3-phosphate dehydrogenase [NAD(+)], cytoplasmic (Gpd1, P13707); Glycerol-3-phosphate dehydrogenase [NAD(+)], cytoplasmic (Gpd1, Q5DTS5); 1-Acyl-sn-glycerol-3-phosphate acyltransferase epsilon (Agpat5, Q9D1E8); 1-acyl-sn-glycerol-3-phosphate acyltransferase epsilon (Agpat5, Q8CGN6); Phosphatidate cytidylyltransferase 2 (Cds2, Q99L43); Phosphatidate cytidylyltransferase 2 (Cds2, Q6NSU1); CDP-diacylglycerol--glycerol-3-phosphate 3-phosphatidyltransferase, mitochondrial (Pgs1, Q8BHF7); CDP-diacylglycerol--glycerol-3-phosphate 3-phosphatidyltransferase, mitochondrial (Pgs1, Q8R4R7); Phosphatidylglycerophosphatase and protein-tyrosine phosphatase 1 (Ptpmt1, Q66GT5); Phosphatidylglycerophosphatase and protein-tyrosine phosphatase 1 (Ptpmt1, Q9D622); Glycerol-3-phosphate acyltransferase; Cardiolipin synthase

Genes in the diagram
Gpam, Crls1

Metabolites
Anteisopentadecanoyl-CoA; CDP-DG(i-13:0/a-15:0); Coenzyme A; Cytidine monophosphate; Cytidine triphosphate; Dihydroxyacetone phosphate; Glycerol 3-phosphate; Hydrogen Ion; Isotridecanoyl-CoA; LysoPA(i-13:0/0:0); NAD; NADH; PA(i-13:0/a-15:0); PG(16:0/16:0); PGP(i-13:0/a-15:0); Phosphate; Pyrophosphate; Water

References
PMID 3027100, PMID 3755721, PMID 3015943, PMID 1721057, PMID 16682971, PMID 16141072